Transport in Acidithiobacillus ferrooxidans
Subsystem of Acidithiobacillus ferrooxidans (Wenelen) (mathomics/ecosystem), a genome-scale metabolic model of Acidithiobacillus ferrooxidans. It holds 31 reactions and 103 genes.
The model file names no subsystems; reactions are grouped by the subsystem or pathway that their identifiers have in BiGG, VMH, KEGG or MetaCyc, so a group may be only a fragment of its pathway.

- wen_Polyphosphate [cytosol] <-> wen_Polyphosphate [periplasm]. wen_polyphosphate storage, no gene assigned.
- wen_Polyphosphate [periplasm] <-> wen_Polyphosphate [extracellular space]. wen_polyphosphate storage, no gene assigned.
- wen_Ca [periplasm] -> wen_Ca [cytosol] + wen_Na [periplasm]. wen_Na+/Ca+2 symporter (periplasm), encoded by brl001f_2963.
- wen_h [periplasm] + wen_Na [periplasm] -> wen_h [cytosol] + wen_Na [cytosol]. wen_na transport in via proton symport, no gene assigned.
- 0.5 wen_h [cytosol] + wen_CoQH2 [cytosol] + wen ETP cycA 2 [periplasm] -> 0.5 wen_h [periplasm] + wen_CoQ [cytosol] + wen ETP cycA 2 red [periplasm]. wen_, encoded by brl001f_1392 and brl001f_1393 and brl001f_1394 and brl001f_1395 and brl001f_1396.
- 1.3 wen_h [cytosol] + 0.5 wen_O2 [cytosol] + wen ETP cycA 2 red [periplasm] -> 1.3 wen_h [periplasm] + wen_H2O [cytosol] + wen ETP cycA 2 [periplasm]. wen_cytochrome c oxidase, aa3-type, encoded by brl001f_3134.
- wen_H2O [cytosol] + wen_ATP [cytosol] + wen_SulfateAA [periplasm] -> wen_h [cytosol] + wen_Orthophosphate [cytosol] + wen_ADP [cytosol] + wen_Sulfate [cytosol]. wen_sulfate ABC transporter, no gene assigned.
- 5 wen_h [periplasm] + wen_Orthophosphate [cytosol] + wen_ADP [cytosol] -> 4 wen_h [cytosol] + wen_H2O [cytosol] + wen_ATP [cytosol]. wen_ATP synthase (five protons for one ATP) (periplasm), encoded by brl001f_118 and brl001f_114 and brl001f_121 and brl001f_120 and brl001f_115 and brl001f_116 and brl001f_119 and brl001f_117.
- wen_H2O [cytosol] + wen_ATP [cytosol] + wen_Fe3 [periplasm] -> wen_h [cytosol] + wen_Orthophosphate [cytosol] + wen_ADP [cytosol] + wen_Fe3 [cytosol]. wen_Fe(III) ABC inner membrane transporter, encoded by (brl001f_2526 or brl001f_2530) and (brl001f_2525 or brl001f_2530) and (brl001f_2524 or brl001f_2530) and (brl001f_2526 or brl001f_2529) and (brl001f_2525 or brl001f_2529) and (brl001f_2524 or brl001f_2529) and (brl001f_2526 or brl001f_2528) and (brl001f_2525 or brl001f_2528) and (brl001f_2524 or brl001f_2528).
- wen_H2CO3 [periplasm] <-> wen_h [cytosol] + wen_HCO3 [cytosol]. wen_hco3 transport (citoplasm), no gene assigned.
- wen_h [cytosol] -> wen_h [periplasm]. wen_h transport (citoplasm), no gene assigned. Closed in the default model.
- wen_h [periplasm] + wen_Fe2 [periplasm] -> wen_h [cytosol] + wen_Fe2 [cytosol]. wen_NRAMP dual Mn(II)/Fe(II) MntH-like transporter, encoded by brl001f_2283 or brl001f_2685 or brl001f_911 or brl001f_853.
- 2 wen_Thiosulfate [periplasm] + 2 wen_h [cytosol] + wen_CoQ [cytosol] -> wen_Tetrathionate [periplasm] + wen_CoQH2 [cytosol]. wen_thiosulfate-quinone oxireductase complex, encoded by brl001f_2225 and brl001f_2226 and brl001f_2227 and brl001f_2228 and brl001f_2229 and brl001f_2230.
- 5 wen_h [periplasm] + wen_NAD [cytosol] + wen_CoQH2 [cytosol] -> 6 wen_h [cytosol] + wen_NADH [cytosol] + wen_CoQ [cytosol]. wen_NADH dehydrogenase (ubiquinone-8 & 5 protons) (periplasm), encoded by brl001f_1315 and brl001f_1314 and brl001f_1313 and brl001f_1312 and brl001f_1311 and brl001f_1310 and brl001f_1309 and brl001f_1308 and brl001f_1307 and brl001f_1306 and brl001f_1305 and brl001f_1304 and brl001f_1303.
- 2 wen_h [cytosol] + 0.5 wen_O2 [cytosol] + wen cyc1 red [periplasm] -> wen_H2O [cytosol] + wen_cyc1 [periplasm]. wen_cytochrome c oxidase, aa3-type, encoded by brl001f_1748 and brl001f_1749 and brl001f_1747.
- wen_H2O [cytosol] + wen_ATP [cytosol] + wen_Phosphonate [periplasm] -> wen_h [cytosol] + wen_Orthophosphate [cytosol] + wen_ADP [cytosol] + wen_Phosphonate [cytosol]. wen_Phosphonate ABC transporter, encoded by brl001f_755 and brl001f_758 and brl001f_757 and brl001f_753 and brl001f_754 and brl001f_759 and brl001f_760 and brl001f_761 and (brl001f_830 or brl001f_756). Closed in the default model.
- 2 wen_h [cytosol] + wen_CoQ [cytosol] + wen_H2 [cytosol] -> 2 wen_h [periplasm] + wen_CoQH2 [cytosol]. wen_hydrogenase III, encoded by brl001f_2668 and brl001f_2669 and brl001f_2670.
- 5 wen_h [periplasm] + wen_CoQ [cytosol] + wen cycA1 red [periplasm] -> 5 wen_h [cytosol] + wen_CoQH2 [cytosol] + wen_cycA1 [periplasm]. wen_cytochrome oxidase bc1 (5 protons) (periplasm), encoded by (brl001f_1393 and brl001f_1394 and brl001f_1395 and brl001f_1396) or (brl001f_1718 and brl001f_1719 and brl001f_1720).
- wen_H2O [cytosol] + wen_ATP [cytosol] + wen_Orthophosphate [periplasm] -> wen_h [cytosol] + 2 wen_Orthophosphate [cytosol] + wen_ADP [cytosol]. wen_Phosphate ABC transporter, encoded by (brl001f_475 and brl001f_476 and brl001f_477) or (brl001f_2582 and brl001f_2581 and brl001f_2580 and brl001f_2579 and brl001f_2578 and brl001f_2577 and brl001f_2576 and brl001f_2575).
- wen_CoQ [cytosol] + wen_H2S [periplasm] -> wen_Sulfur [periplasm] + wen_CoQH2 [cytosol]. wen_sulfide quinone reductase, encoded by (brl001f_670 or brl001f_267) and (brl001f_671 or brl001f_267) and (brl001f_672 or brl001f_267) and (brl001f_673 or brl001f_267). Closed in the default model.
- wen_Sulfur [periplasm] <-> wen_Sulfur [extracellular space]. wen_s transport, no gene assigned.
- wen_Tetrathionate [periplasm] <-> wen_Tetrathionate [extracellular space]. wen_ttton transport, no gene assigned.
- wen_EPS-AFE [cytosol] -> wen_EPS-AFE [periplasm]. wen_EPS transport (citoplasm), no gene assigned.
- wen_EPS-AFE [periplasm] <-> wen_EPS-AFE [extracellular space]. wen_EPS transport, no gene assigned.
- wen_K [periplasm] -> wen_K [cytosol]. wen_voltage-gated potassium channel, encoded by brl001f_1561 or brl001f_502 or brl001f_1704 or brl001f_878.
- wen 4-Hydroxybenzyl alcohol [cytosol] <-> wen 4-Hydroxybenzyl alcohol [periplasm]. wen_4hba transport (citoplasm), no gene assigned.
- wen_Orthophosphate [periplasm] <-> wen_Orthophosphate [extracellular space]. wen_pi transport, no gene assigned.
- wen_NH4 [cytosol] <-> wen_NH4 [periplasm]. wen_Amt1 ammonium Amt transporter, encoded by brl001f_1555 or brl001f_1550 or brl001f_1561.
- wen_Rusticyanin [periplasm] + 2 wen_Fe2 [extracellular space] -> wen Rusticyanin red [periplasm] + 2 wen_Fe3 [extracellular space]. wen_cytochrome c/rusticyanin complex, encoded by brl001f_1752.
- wen_SulfateAA [periplasm] <-> wen_so4aa [extracellular space]. wen_sulfate transport inner membrane, no gene assigned.
- Fe3+ [extracellular space] -> wen_Fe3 [periplasm]. wen_fe3 ton transporter, encoded by (brl001f_742 and brl001f_743 and brl001f_744 and brl001f_745 and brl001f_746 and brl001f_748 and brl001f_749 and brl001f_750 and brl001f_751) or (brl001f_1624 and brl001f_1625 and brl001f_772 and brl001f_773 and brl001f_774 and brl001f_775 and brl001f_776 and brl001f_777).